Fatty acid activation in an organism or community that the file does not name
Subsystem of SRR9205598.asm1 (Gibbons-Lab/2021_microbiome_course_data), a genome-scale metabolic model of an organism or community that the file does not name. It holds 7 reactions and 5 genes.
The model file names no subsystems; reactions are grouped by the subsystem or pathway that their identifiers have in BiGG, VMH, KEGG or MetaCyc, so a group may be only a fragment of its pathway.

- ATP + CoA + Hexadecanoate (n-C16:0) → AMP + Palmitoyl-CoA (n-C16:0CoA) + Diphosphate in the cytosol. Fatty acid  CoA ligase  hexadecanoate (EC 6.2.1.3), encoded by k141_108_21 or k141_108_77 or k141_155_70 or k141_47_119 or k141_76_193.
- ATP + CoA + Hexadecenoate (n-C16:1) → AMP + Hexadecenoyl-CoA (n-C16:1CoA) + Diphosphate in the cytosol. Fatty acid  CoA ligase  hexadecenoate, encoded by k141_108_21 or k141_108_77 or k141_155_70 or k141_47_119 or k141_76_193.
- ATP + CoA + Octadecanoate (n-C18:0) → AMP + Diphosphate + Stearoyl-CoA (n-C18:0CoA) in the cytosol. Fatty acid  CoA ligase  octadecanoate (EC 6.2.1.3), encoded by k141_108_21 or k141_108_77 or k141_155_70 or k141_47_119 or k141_76_193.
- ATP + CoA + Octadecenoate (n-C18:1) → AMP + Octadecenoyl-CoA (n-C18:1CoA) + Diphosphate in the cytosol. Fatty acid  CoA ligase  octadecenoate, encoded by k141_108_21 or k141_108_77 or k141_155_70 or k141_47_119 or k141_76_193.
- ATP + CoA + Vaccenic acid → AMP + Diphosphate + Vaccenyl coenzyme A in the cytosol. Fatty-acid--CoA ligase, encoded by k141_108_21 or k141_155_70 or k141_47_119.
- ATP + CoA + Linoleic acid (all cis C18:2) n-6 → AMP + Linoleic coenzyme A + Diphosphate in the cytosol. Linoleic acid:CoA ligase (AMP-forming) (EC 6.2.1.3), encoded by k141_108_21 or k141_108_77 or k141_155_70 or k141_47_119 or k141_76_193.
- ATP + CoA + Octanoate (n-C8:0) → AMP + Octanoyl-CoA (n-C8:0CoA) + Diphosphate in the cytosol. Fatty-acid--CoA ligase (octanoate) (EC 6.2.1.3), encoded by k141_108_21 or k141_108_77 or k141_155_70 or k141_47_119 or k141_76_193.